I48 (AGStecher/OMM12-Resource): L-leucine degradation IV (Stickland reaction)
Organism: Bacteroides caecimuris
3 reactions and 1 gene.

- 2-Oxoglutarate + L-Leucine <=> L-Glutamate + 4MOP in the cytosol. L-Leucine:2-oxoglutarate aminotransferase (EC 2.6.1.42), encoded by QQR18763_1.
- 2-Oxoglutarate + L-Valine <=> L-Glutamate + 3-Methyl-2-oxobutanoate in the cytosol. L-Valine:2-oxoglutarate aminotransferase (EC 2.6.1.42), encoded by QQR18763_1.
- 2-Oxoglutarate + L-Isoleucine <=> L-Glutamate + 3MOP in the cytosol. L-Isoleucine:2-oxoglutarate aminotransferase (EC 2.6.1.42), encoded by QQR18763_1.